Monobactam biosynthesis - Bradyrhizobium sp. CCGE-LA001
KEGG pathway brc00261
Organism: Bradyrhizobium sp. CCGE-LA001 (Prokaryotes > Bacteria > Alphaproteobacteria > Bradyrhizobium)
Projected from a reference pathway through KEGG orthologs, so not all of it need apply to this organism.
Only part of this genome's gene assignments is listed here.
Class: Metabolism > Biosynthesis of other secondary metabolites

Reactions:
- L-4-Hydroxyphenylglycine + L-Arginine + L-Serine => Nocardicin G. 5 ATP + 3 L-4-Hydroxyphenylglycine + L-Arginine + L-Serine + H2O <=> 5 AMP + 5 Diphosphate + Nocardicin G + L-4-Hydroxyphenylglycyl-L-arginine (R10880). Catalysed by MbtH protein: BCCGELA001_14945.
- L-Aspartate => 4-Phospho-L-aspartate. ATP + L-Aspartate <=> ADP + 4-Phospho-L-aspartate (R00480, EC 2.7.2.4). Catalysed by aspartate kinase: BCCGELA001_02760.
- Sulfate => Adenylyl sulfate. ATP + Sulfate <=> Diphosphate + Adenylyl sulfate (R00529, EC 2.7.7.4). Catalysed by bifunctional enzyme CysN/CysC: BCCGELA001_23715, BCCGELA001_28825, BCCGELA001_32535; sulfate adenylyltransferase subunit 2: BCCGELA001_23710, BCCGELA001_32530.
- Pyruvate + L-Aspartate 4-semialdehyde => (2S,4S)-4-Hydroxy-2,3,4,5-tetrahydrodipicolinate. L-Aspartate 4-semialdehyde + Pyruvate <=> (2S,4S)-4-Hydroxy-2,3,4,5-tetrahydrodipicolinate + H2O (R10147, EC 4.3.3.7). Catalysed by 4-hydroxy-tetrahydrodipicolinate synthase: BCCGELA001_04040, BCCGELA001_06970, BCCGELA001_07310, BCCGELA001_09170, BCCGELA001_16175, BCCGELA001_21520, BCCGELA001_22370.
- (2S,4S)-4-Hydroxy-2,3,4,5-tetrahydrodipicolinate => 2,3,4,5-Tetrahydrodipicolinate. 2,3,4,5-Tetrahydrodipicolinate + NAD+ + H2O <=> (2S,4S)-4-Hydroxy-2,3,4,5-tetrahydrodipicolinate + NADH + H+ (R04198, EC 1.17.1.8). Catalysed by 4-hydroxy-tetrahydrodipicolinate reductase: BCCGELA001_00720.
- (2S,4S)-4-Hydroxy-2,3,4,5-tetrahydrodipicolinate => 2,3,4,5-Tetrahydrodipicolinate. 2,3,4,5-Tetrahydrodipicolinate + NADP+ + H2O <=> (2S,4S)-4-Hydroxy-2,3,4,5-tetrahydrodipicolinate + NADPH + H+ (R04199, EC 1.17.1.8). Catalysed by 4-hydroxy-tetrahydrodipicolinate reductase: BCCGELA001_00720.

Other genes on the map:
- BCCGELA001_01695: aspartate-semialdehyde dehydrogenase [K00133; EC 1.2.1.11]
- BCCGELA001_19885: aspartate-semialdehyde dehydrogenase [K00133; EC 1.2.1.11]
